D-sorbitol biosynthesis I in an organism or community that the file does not name
Subsystem of 374_genome (pavan-kumar-s/community_modelling), a genome-scale metabolic model of an organism or community that the file does not name. It holds 4 reactions and 1 gene.

1. D-glucose-6-phosphate aldose-ketose-isomerase, EC 5.3.1.9
   D-glucose-6-phosphate <-> D-fructose-6-phosphate  (cytosol)
   Genes: NODE_2_343048_341384

2. beta-D-Glucose 6-phosphate ketol-isomerase, EC 5.3.1.9
   beta-D-Glucose 6-phosphate <-> D-fructose-6-phosphate  (cytosol)
   Genes: NODE_2_343048_341384

3. alpha-D-Glucose 6-phosphate ketol-isomerase, EC 5.3.1.9
   D-glucose-6-phosphate <-> beta-D-Glucose 6-phosphate  (cytosol)
   Genes: NODE_2_343048_341384

4. alpha-D-Glucose 6-phosphate ketol-isomerase, EC 5.3.1.9
   6-O-phosphonato-alpha-D-glucopyranose <-> 6-O-phosphonato-beta-D-fructofuranose  (cytosol)
   Genes: NODE_2_343048_341384